Terpenoid backbone biosynthesis in Cutibacterium acnes HL053PA2
Subsystem of AGORA2 Cutibacterium acnes HL053PA2, a genome-scale metabolic model of Cutibacterium acnes HL053PA2, version 2.01. It holds 18 reactions and 16 genes.

- Glyceraldehyde 3-phosphate + proton + Pyruvate -> Carbon dioxide + 1-deoxy-D-xylulose 5-phosphate in the cytosol. 1-deoxy-D-xylulose 5-phosphate synthase (EC 4.1.3.37), encoded by 765067.3.1722.peg. MetaNetX MNXR55306.
- 1-deoxy-D-xylulose 5-phosphate + proton + Nicotinamide adenine dinucleotide phosphate - reduced <-> 2-C-methyl-D-erythritol 4-phosphate + Nicotinamide adenine dinucleotide phosphate in the cytosol. 1-deoxy-D-xylulose reductoisomerase, reversible (EC 1.1.1.267), encoded by HMPREF9565_RS10275 or WP_002526431.1. MetaNetX MNXR1818.
- 2-C-methyl-D-erythritol 4-phosphate + CTP + proton -> 4-(cytidine 5-diphospho)-2-C-methyl-D-erythritol + Diphosphate in the cytosol. 2-C-methyl-D-erythritol 4-phosphate cytidylyltransferase (EC 2.7.7.60), encoded by WP_002517178.1 or HMPREF9565_RS06330. MetaNetX MNXR69431.
- 4-(cytidine 5-diphospho)-2-C-methyl-D-erythritol + ATP -> 2-phospho-4-(cytidine 5-diphospho)-2-C-methyl-D-erythritol + ADP + proton in the cytosol. 4-(cytidine 5-diphospho)-2-C-methyl-D-erythritol kinase (EC 2.7.1.148), encoded by HMPREF9565_RS05495. MetaNetX MNXR1102.
- 2-phospho-4-(cytidine 5-diphospho)-2-C-methyl-D-erythritol -> 2-C-methyl-D-erythritol 2,4-cyclodiphosphate + CMP in the cytosol. 2-C-methyl-D-erythritol 2,4-cyclodiphosphate synthase (EC 4.6.1.12), encoded by HMPREF9565_RS06325 or WP_002518734.1. MetaNetX MNXR3474.
- 2-C-methyl-D-erythritol 2,4-cyclodiphosphate + Nicotinamide adenine dinucleotide - reduced -> 1-hydroxy-2-methyl-2-(E)-butenyl 4-diphosphate + Water + Nicotinamide adenine dinucleotide in the cytosol. 2C-methyl-D-erythritol 2,4 cyclodiphosphate dehydratase (EC 1.17.7.1), encoded by HMPREF9565_RS10295. MetaNetX MNXR55700.
- 1-hydroxy-2-methyl-2-(E)-butenyl 4-diphosphate + proton + Nicotinamide adenine dinucleotide - reduced -> Dimethylallyl diphosphate + Water + Nicotinamide adenine dinucleotide in the cytosol. 1-hydroxy-2-methyl-2-(E)-butenyl 4-diphosphate reductase (dmpp) (EC 1.17.1.2), encoded by HMPREF9565_RS00980 or WP_002526177.1. MetaNetX MNXR68731.
- 1-hydroxy-2-methyl-2-(E)-butenyl 4-diphosphate + proton + Nicotinamide adenine dinucleotide phosphate - reduced <-> Dimethylallyl diphosphate + Water + Nicotinamide adenine dinucleotide phosphate in the cytosol. 4-hydroxy-3-methylbut-2-enyl diphosphate reductase (NADP), reversible (EC 1.17.1.2), encoded by WP_002526177.1 or HMPREF9565_RS00980. MetaNetX MNXR71767.
- Dimethylallyl diphosphate + Leachianone G <-> Diphosphate + Sophoraflavanone G in the cytosol. dimethylallyl-diphosphate:leachianone-G 2-dimethylallyltransferase, encoded by HMPREF9565_RS03080.
- Dimethylallyl diphosphate + Naringenin <-> Flavaprenin + Diphosphate in the cytosol. dimethylallyl-diphosphate:naringenin 8-dimethylallyltransferase, encoded by WP_002526387.1 or HMPREF9565_RS11015.
- 1-hydroxy-2-methyl-2-(E)-butenyl 4-diphosphate + proton + Nicotinamide adenine dinucleotide - reduced -> Water + Isopentenyl diphosphate + Nicotinamide adenine dinucleotide in the cytosol. 1-hydroxy-2-methyl-2-(E)-butenyl 4-diphosphate reductase (ipdp) (EC 1.17.1.2), encoded by WP_002526177.1 or HMPREF9565_RS00980. MetaNetX MNXR55660.
- 2-trans,6-trans,10-trans-geranylgeranyl diphosphate(3-) + Isopentenyl diphosphate -> all-trans-Pentaprenyl diphosphate + Diphosphate in the cytosol. geranylgeranyltranstransferase (EC 2.5.1.81), encoded by HMPREF9565_RS10885. MetaNetX MNXR71442.
- Isopentenyl diphosphate + all-trans-Pentaprenyl diphosphate -> all-trans-Hexaprenyl diphosphate + Diphosphate in the cytosol. trans-pentaprenyltranstransferase (EC 2.5.1.90), encoded by HMPREF9565_RS10885. MetaNetX MNXR74519.
- all-trans-Hexaprenyl diphosphate + Isopentenyl diphosphate -> all-trans-Heptaprenyl diphosphate + Diphosphate in the cytosol. trans-hexaprenyltranstransferase (EC 2.5.1.30), encoded by HMPREF9565_RS10885. MetaNetX MNXR69238.
- all-trans-Heptaprenyl diphosphate + Isopentenyl diphosphate -> all-trans-Octaprenyl diphosphate + Diphosphate in the cytosol. all-trans-Heptaprenyltransferase (EC 2.5.1.90), encoded by HMPREF9565_RS10885. MetaNetX MNXR74518.
- Isopentenyl diphosphate + all-trans-Octaprenyl diphosphate -> all-trans-Nonaprenyl diphosphate; solanesyl diphosphate + Diphosphate in the cytosol. All-trans-Octaprenyltransferase, encoded by HMPREF9565_RS10885. MetaNetX MNXR75035.
- 1-hydroxy-2-methyl-2-(E)-butenyl 4-diphosphate + proton + Nicotinamide adenine dinucleotide phosphate - reduced -> Water + Isopentenyl diphosphate + Nicotinamide adenine dinucleotide phosphate in the cytosol. isopentenyl-diphosphateNAD(P)+ oxidoreductase (EC 1.17.1.2), encoded by WP_002526177.1 or HMPREF9565_RS00980. MetaNetX MNXR57060.
- Water + O2 + Prenyl-L-cysteine -> L-cysteine + Hydrogen peroxide + Prenal in the cytosol. S-prenyl-L-cysteine:oxygen oxidoreductase, encoded by WP_002518120.1.